P2_A3 (Mvgnu/glyclact): Transport, Inner Membrane (part 2 of 3)
Organism: an organism or community that the file does not name
390 reactions and 338 genes.
The model file names no subsystems; reactions are grouped by the subsystem or pathway that their identifiers have in BiGG, VMH, KEGG or MetaCyc, so a group may be only a fragment of its pathway.

141. D-glucarate transport via proton symport, reversible (periplasm)
   D-Glucarate [periplasm] + H+ [periplasm] → D-Glucarate [cytosol] + H+ [cytosol]
   Genes: JCDJINHA_01701 or JCDJINHA_04551
   MetaNetX MNXR100221

142. D-glucuronate transport via proton symport, reversible (periplasm)
   D-Glucuronate [periplasm] + H+ [periplasm] → D-Glucuronate [cytosol] + H+ [cytosol]
   Genes: JCDJINHA_01108 or JCDJINHA_01132 or JCDJINHA_01390 or JCDJINHA_04310 or (JCDJINHA_03490 and JCDJINHA_03491 and JCDJINHA_03492)
   Rhea 28955, 28956; MetaNetX MNXR100234

143. D-glucose transport via ABC system (periplasm), EC 3.6.3.17
   ATP [cytosol] + D-Glucose [periplasm] + H2O [cytosol] → ADP [cytosol] + D-Glucose [cytosol] + H+ [cytosol] + Phosphate [cytosol]
   Genes: JCDJINHA_01643 or (JCDJINHA_00614 and JCDJINHA_00616) or (JCDJINHA_00614 and JCDJINHA_00615 and JCDJINHA_00616)
   MetaNetX MNXR100236

144. D-glucose transport in via proton symport (periplasm)
   D-Glucose [periplasm] + H+ [periplasm] → D-Glucose [cytosol] + H+ [cytosol]
   Genes: JCDJINHA_01553
   MetaNetX MNXR100238

145. L-glutamine transport via ABC system (periplasm), EC 3.6.3.21
   ATP [cytosol] + L-Glutamine [periplasm] + H2O [cytosol] → ADP [cytosol] + L-Glutamine [cytosol] + H+ [cytosol] + Phosphate [cytosol]
   Genes: (JCDJINHA_01322 and JCDJINHA_02254) or (JCDJINHA_01323 and JCDJINHA_01324) or (JCDJINHA_01087 and JCDJINHA_01088 and JCDJINHA_01089)
   Rhea 29895, 29896; MetaNetX MNXR100258

146. 4-aminobutyrate/glutamate antiport (periplasm)
   4-Aminobutanoate [cytosol] + L-Glutamate [periplasm] ⇌ 4-Aminobutanoate [periplasm] + L-Glutamate [cytosol]
   Genes: JCDJINHA_02720
   Rhea 28919, 28920; MetaNetX MNXR100276

147. L-glutamate transport via ABC system (periplasm), EC 3.6.3.21
   ATP [cytosol] + L-Glutamate [periplasm] + H2O [cytosol] → ADP [cytosol] + L-Glutamate [cytosol] + H+ [cytosol] + Phosphate [cytosol]
   Genes: JCDJINHA_02253 or (JCDJINHA_00913 and JCDJINHA_00914 and JCDJINHA_00915) or (JCDJINHA_00913 and JCDJINHA_00914 and JCDJINHA_00915 and JCDJINHA_00917) or (JCDJINHA_03973 and JCDJINHA_03974 and JCDJINHA_03975 and JCDJINHA_03976)
   Rhea 29035, 29036; MetaNetX MNXR100299

148. L-glutamate transport via proton symport, reversible (periplasm)
   L-Glutamate [periplasm] + H+ [periplasm] → L-Glutamate [cytosol] + H+ [cytosol]
   Genes: JCDJINHA_04349
   MetaNetX MNXR100300

149. Na+/glutamate symport (periplasm)
   L-Glutamate [periplasm] + Sodium [periplasm] → L-Glutamate [cytosol] + Sodium [cytosol]
   Genes: JCDJINHA_03068
   Rhea 29031, 29032; MetaNetX MNXR100285

150. Glyceraldehyde facilitated diffusion (periplasm)
   D-Glyceraldehyde [periplasm] ⇌ D-Glyceraldehyde [cytosol]
   Genes: JCDJINHA_04445
   MetaNetX MNXR100311

151. Sn-Glycerol 2-phosphate transport via ABC system (periplasm)
   ATP [cytosol] + Glycerol 2-phosphate [periplasm] + H2O [cytosol] → ADP [cytosol] + Glycerol 2-phosphate [cytosol] + H+ [cytosol] + Phosphate [cytosol]
   Genes: JCDJINHA_03510 and JCDJINHA_03511 and JCDJINHA_03512 and JCDJINHA_03513
   Rhea 34759, 34760; MetaNetX MNXR100318

152. Sn-Glycerol 3-phosphate transport via ABC system (periplasm), EC 3.6.3.20
   ATP [cytosol] + Glycerol 3-phosphate [periplasm] + H2O [cytosol] → ADP [cytosol] + Glycerol 3-phosphate [cytosol] + H+ [cytosol] + Phosphate [cytosol]
   Genes: (JCDJINHA_01643 and JCDJINHA_03510) or (JCDJINHA_03510 and JCDJINHA_03511 and JCDJINHA_03512 and JCDJINHA_03513)
   Rhea 21668, 21669; MetaNetX MNXR100320

153. Glycerol-3-phosphate : phosphate antiporter (periplasm)
   Glycerol 3-phosphate [periplasm] + Phosphate [cytosol] → Glycerol 3-phosphate [cytosol] + Phosphate [periplasm]
   Genes: JCDJINHA_00678
   Rhea 29015, 29016; MetaNetX MNXR100321

154. D-glycerate transport via proton symport, reversible (periplasm)
   (R)-Glycerate [periplasm] + H+ [periplasm] → (R)-Glycerate [cytosol] + H+ [cytosol]
   Genes: JCDJINHA_01701 or JCDJINHA_04551
   MetaNetX MNXR100322

155. Glycolate transport via proton symport, reversible (periplasm)
   Glycolate [periplasm] + H+ [periplasm] → Glycolate [cytosol] + H+ [cytosol]
   Genes: JCDJINHA_03116
   Rhea 29411, 29412; MetaNetX MNXR100334

156. Glycolate transport via sodium symport (periplasm)
   Glycolate [periplasm] + Sodium [periplasm] → Glycolate [cytosol] + Sodium [cytosol]
   Genes: JCDJINHA_04352
   MetaNetX MNXR100335

157. Glycerol transport via channel (periplasm)
   Glycerol [cytosol] ⇌ Glycerol [periplasm]
   Genes: JCDJINHA_04445 (can also be spontaneous)
   Rhea 29675, 29676; MetaNetX MNXR100343

158. Guanine transport in via proton symport (periplasm)
   Guanine [periplasm] + H+ [periplasm] → Guanine [cytosol] + H+ [cytosol]
   Genes: JCDJINHA_00581 or JCDJINHA_03067
   MetaNetX MNXR100466

159. Guanine transport via diffusion (periplasm)
   Guanine [periplasm] ⇌ Guanine [cytosol]
   Genes: JCDJINHA_04357
   MetaNetX MNXR100465

160. L-gulonate transport
   L-gulonate [periplasm] + H+ [periplasm] → L-gulonate [cytosol] + H+ [cytosol]
   MetaNetX MNXR100475

161. H2O transport via diffusion (periplasm)
   H2O [periplasm] ⇌ H2O [cytosol]
   Genes: JCDJINHA_01187 (can also be spontaneous)
   Rhea 29667, 29668; MetaNetX MNXR98641

162. Hydrogen transport diffusion (periplasm)
   Hydrogen [periplasm] ⇌ Hydrogen [cytosol]
   Genes: none (spontaneous)
   MetaNetX MNXR100495

163. 3-hydroxycinnamic acid transport via proton symport, reversible (periplasm)
   3-hydroxycinnamic acid [periplasm] + H+ [periplasm] → 3-hydroxycinnamic acid [cytosol] + H+ [cytosol]
   Genes: JCDJINHA_01845
   MetaNetX MNXR100570

164. L-histidine transport via ABC system (periplasm), EC 3.6.3.21
   ATP [cytosol] + H2O [cytosol] + L-Histidine [periplasm] → ADP [cytosol] + H+ [cytosol] + L-Histidine [cytosol] + Phosphate [cytosol]
   Genes: (JCDJINHA_01831 and JCDJINHA_01977) or (JCDJINHA_00735 and JCDJINHA_00736 and JCDJINHA_00737 and JCDJINHA_00738) or (JCDJINHA_03973 and JCDJINHA_03974 and JCDJINHA_03975 and JCDJINHA_03976)
   Rhea 29891, 29892; MetaNetX MNXR100644

165. L-histidine reversible transport via proton symport (periplasm)
   H+ [periplasm] + L-Histidine [periplasm] → H+ [cytosol] + L-Histidine [cytosol]
   Genes: JCDJINHA_03268 or JCDJINHA_03486
   Rhea 37047, 37048; MetaNetX MNXR100645

166. L-homoserineserine efflux via proton symport
   H+ [periplasm] + L-Homoserine [cytosol] → H+ [cytosol] + L-Homoserine [periplasm]
   Genes: JCDJINHA_01092 or JCDJINHA_04636
   Rhea 29003, 29004; MetaNetX MNXR100676

167. 3-(3-hydroxyphenyl)propionate transport via proton symport, reversible (periplasm)
   3-(3-hydroxy-phenyl)propionate [periplasm] + H+ [periplasm] → 3-(3-hydroxy-phenyl)propionate [cytosol] + H+ [cytosol]
   Genes: JCDJINHA_01845
   Rhea 28907, 28908; MetaNetX MNXR100696

168. Hypoxanthine transport in via proton symport (periplasm)
   H+ [periplasm] + Hypoxanthine [periplasm] → H+ [cytosol] + Hypoxanthine [cytosol]
   Genes: JCDJINHA_00581
   MetaNetX MNXR100748

169. Hypoxanthine transport (periplasm)
   Hypoxanthine [periplasm] ⇌ Hypoxanthine [cytosol]
   Genes: JCDJINHA_04357
   MetaNetX MNXR100749

170. Isocitrate transport periplasm
   Isocitrate [periplasm] → Isocitrate [cytosol]
   Genes: JCDJINHA_00686 and JCDJINHA_00687 and JCDJINHA_00688
   MetaNetX MNXR100788

171. L-idonate transport via proton symport, reversible (periplasm), EC 3.6.3
   H+ [periplasm] + L-Idonate [periplasm] → H+ [cytosol] + L-Idonate [cytosol]
   Genes: JCDJINHA_03013
   Rhea 29571, 29572; MetaNetX MNXR100803

172. Indole transport via proton symport, irreversible (periplasm)
   H+ [periplasm] + Indole [periplasm] → H+ [cytosol] + Indole [cytosol]
   Genes: JCDJINHA_02578 or JCDJINHA_03040 or (JCDJINHA_01472 and JCDJINHA_03979) or (JCDJINHA_03978 and JCDJINHA_03979) or (JCDJINHA_01472 and JCDJINHA_03978 and JCDJINHA_03979)
   Rhea 29227, 29228; MetaNetX MNXR100835

173. Indole transport via proton symport, reversible (periplasm)
   H+ [periplasm] + Indole [periplasm] → H+ [cytosol] + Indole [cytosol]
   Genes: JCDJINHA_04094
   Rhea 29227, 29228; MetaNetX MNXR100835

174. Isethionate transport via ABC system (periplasm)
   ATP [cytosol] + H2O [cytosol] + Isethionic acid [periplasm] → ADP [cytosol] + H+ [cytosol] + Isethionic acid [cytosol] + Phosphate [cytosol]
   Genes: JCDJINHA_01246 or JCDJINHA_02372 or JCDJINHA_02373 or (JCDJINHA_01243 and JCDJINHA_01246) or (JCDJINHA_01244 and JCDJINHA_01246) or (JCDJINHA_01243 and JCDJINHA_01244 and JCDJINHA_01246) or (JCDJINHA_02465 and JCDJINHA_02466 and JCDJINHA_02467)
   MetaNetX MNXR100880

175. L-alanyl-D-glutamate transport in via proton symport (periplasm)
   L-alanine-D-glutamate [periplasm] + H+ [periplasm] → L-alanine-D-glutamate [cytosol] + H+ [cytosol]
   Genes: JCDJINHA_02299
   Rhea 35123, 35124; MetaNetX MNXR101004

176. L-alanyl-L-glutamate transport in via proton symport (periplasm)
   L-alanine-L-glutamate [periplasm] + H+ [periplasm] → L-alanine-L-glutamate [cytosol] + H+ [cytosol]
   Genes: JCDJINHA_02299
   Rhea 35131, 35132; MetaNetX MNXR101006

177. L-cysteate transport via ABC system (periplasm)
   L-Cysteate [periplasm] + ATP [cytosol] + H2O [cytosol] → L-Cysteate [cytosol] + ADP [cytosol] + H+ [cytosol] + Phosphate [cytosol]
   Genes: JCDJINHA_02373
   MetaNetX MNXR101033

178. Lipoate transport via proton symport (periplasm)
   H+ [periplasm] + Lipoate [periplasm] → H+ [cytosol] + Lipoate [cytosol]
   MetaNetX MNXR101091

179. L-Lyxose transport via proton symport (periplasm)
   H+ [periplasm] + L-Lyxose [periplasm] → H+ [cytosol] + L-Lyxose [cytosol]
   Genes: JCDJINHA_04464
   MetaNetX MNXR101271

180. L-lactate reversible transport via proton symport (periplasm)
   H+ [periplasm] + L-Lactate [periplasm] → H+ [cytosol] + L-Lactate [cytosol]
   Genes: JCDJINHA_03116
   Rhea 29415, 29416; MetaNetX MNXR101277

181. D-Malate transport via proton symport (2 H) (periplasm)
   2 H+ [periplasm] + D-Malate [periplasm] → 2 H+ [cytosol] + D-Malate [cytosol]
   Genes: JCDJINHA_03426
   Rhea 28715, 28716; MetaNetX MNXR101340

182. Maltohexaose transport via ABC system (periplasm)
   ATP [cytosol] + H2O [cytosol] + Maltohexaose [periplasm] → ADP [cytosol] + H+ [cytosol] + Maltohexaose [cytosol] + Phosphate [cytosol]
   Genes: (JCDJINHA_01327 and JCDJINHA_04391 and JCDJINHA_04393) or (JCDJINHA_04390 and JCDJINHA_04391 and JCDJINHA_04392 and JCDJINHA_04393)
   MetaNetX MNXR101353

183. Maltopentaose transport via ABC system (periplasm)
   ATP [cytosol] + H2O [cytosol] + Maltopentaose [periplasm] → ADP [cytosol] + H+ [cytosol] + Maltopentaose [cytosol] + Phosphate [cytosol]
   Genes: (JCDJINHA_01327 and JCDJINHA_04391 and JCDJINHA_04393) or (JCDJINHA_04390 and JCDJINHA_04391 and JCDJINHA_04392 and JCDJINHA_04393)
   MetaNetX MNXR101355

184. Maltotriose transport via ABC system (periplasm), EC 3.6.3
   ATP [cytosol] + H2O [cytosol] + Maltotriose [periplasm] → ADP [cytosol] + H+ [cytosol] + Maltotriose [cytosol] + Phosphate [cytosol]
   Genes: (JCDJINHA_01327 and JCDJINHA_04391 and JCDJINHA_04393) or (JCDJINHA_04390 and JCDJINHA_04391 and JCDJINHA_04392 and JCDJINHA_04393)
   MetaNetX MNXR101358

185. Maltotetraose transport via ABC system (periplasm), EC 3.6.3
   ATP [cytosol] + H2O [cytosol] + Maltotetraose [periplasm] → ADP [cytosol] + H+ [cytosol] + Maltotetraose [cytosol] + Phosphate [cytosol]
   Genes: (JCDJINHA_01327 and JCDJINHA_04391 and JCDJINHA_04393) or (JCDJINHA_04390 and JCDJINHA_04391 and JCDJINHA_04392 and JCDJINHA_04393)
   MetaNetX MNXR101360

186. Maltose transport via ABC system (periplasm), EC 3.6.3.19
   ATP [cytosol] + H2O [cytosol] + Maltose [periplasm] → ADP [cytosol] + H+ [cytosol] + Maltose [cytosol] + Phosphate [cytosol]
   Genes: (JCDJINHA_01327 and JCDJINHA_04391 and JCDJINHA_04393) or (JCDJINHA_04390 and JCDJINHA_04391 and JCDJINHA_04392 and JCDJINHA_04393)
   Rhea 22132, 22133; MetaNetX MNXR101362

187. Malate transport via proton symport (2 H) (periplasm)
   2 H+ [periplasm] + L-Malate [periplasm] → 2 H+ [cytosol] + L-Malate [cytosol]
   Genes: JCDJINHA_03426
   Rhea 29339, 29340; MetaNetX MNXR101370

188. Malate transport via proton symport (3 H) (periplasm)
   3 H+ [periplasm] + L-Malate [periplasm] → 3 H+ [cytosol] + L-Malate [cytosol]
   Genes: JCDJINHA_00221 or JCDJINHA_02698
   MetaNetX MNXR101371

189. Mannose-6-phosphate transport via phosphate antiport (periplasm)
   D-Mannose 6-phosphate [periplasm] + 2 Phosphate [cytosol] → D-Mannose 6-phosphate [cytosol] + 2 Phosphate [periplasm]
   Genes: JCDJINHA_03026
   MetaNetX MNXR101384

190. Methanol reversible transport via diffusion (periplasm)
   Methanol [periplasm] ⇌ Methanol [cytosol]
   Genes: none (spontaneous)
   Rhea 34871, 34872; MetaNetX MNXR101464

191. D-methionine transport via ABC system (periplasm)
   ATP [cytosol] + H2O [cytosol] + D-Methionine [periplasm] → ADP [cytosol] + H+ [cytosol] + D-Methionine [cytosol] + Phosphate [cytosol]
   Genes: JCDJINHA_03499 or (JCDJINHA_03187 and JCDJINHA_03189) or (JCDJINHA_03187 and JCDJINHA_03188 and JCDJINHA_03189)
   Rhea 29767, 29768; MetaNetX MNXR101472

192. 1-O-methyl-Beta-D-glucuronate transport via proton symport (periplasm)
   H+ [periplasm] + 1-O-methyl-Beta-D-glucuronate [periplasm] → H+ [cytosol] + 1-O-methyl-Beta-D-glucuronate [cytosol]
   Genes: JCDJINHA_00191

193. L-methionine S-oxide transport via ABC system (periplasm)
   ATP [cytosol] + H2O [cytosol] + L-Methionine Sulfoxide [periplasm] → ADP [cytosol] + H+ [cytosol] + L-Methionine Sulfoxide [cytosol] + Phosphate [cytosol]
   MetaNetX MNXR101482

194. L-methionine R-oxide transport via ABC system (periplasm)
   ATP [cytosol] + H2O [cytosol] + L-methionine-R-sulfoxide [periplasm] → ADP [cytosol] + H+ [cytosol] + L-methionine-R-sulfoxide [cytosol] + Phosphate [cytosol]
   MetaNetX MNXR138592

195. Magnesium transport in via proton symport (periplasm)
   H+ [periplasm] + Magnesium [periplasm] → H+ [cytosol] + Magnesium [cytosol]
   Genes: JCDJINHA_03661
   MetaNetX MNXR101553

196. S-methylmethionine permease (periplasm)
   H+ [periplasm] + S-Methyl-L-methionine [periplasm] → H+ [cytosol] + S-Methyl-L-methionine [cytosol]
   Genes: JCDJINHA_02463
   MetaNetX MNXR101658

197. Methanesulfonate transport via ABC system (periplasm)
   ATP [cytosol] + H2O [cytosol] + Methanesulfonate [periplasm] → ADP [cytosol] + H+ [cytosol] + Methanesulfonate [cytosol] + Phosphate [cytosol]
   Genes: JCDJINHA_01246 or JCDJINHA_02372 or JCDJINHA_02373 or (JCDJINHA_01243 and JCDJINHA_01246) or (JCDJINHA_01244 and JCDJINHA_01246) or (JCDJINHA_01243 and JCDJINHA_01244 and JCDJINHA_01246)
   MetaNetX MNXR101741

198. Passive diffusion
   M-Xylene [periplasm] ⇌ M-Xylene [cytosol]
   MetaNetX MNXR101794

199. Nitrogen exchange, diffusion (periplasm)
   Nitrogen [periplasm] ⇌ Nitrogen [cytosol]
   MetaNetX MNXR101799

200. Nicotinic acid uptake (periplasm)
   Nicotinate [periplasm] → Nicotinate [cytosol]
   MetaNetX MNXR101808

201. Ammonia transport out via proton antiport
   H+ [periplasm] + Ammonium [cytosol] → H+ [cytosol] + Ammonium [periplasm]
   Genes: JCDJINHA_00099

202. Nickel transport out via antiport (periplasm)
   H+ [periplasm] + Potassium [periplasm] + Nickel [cytosol] → H+ [cytosol] + Potassium [cytosol] + Nickel [periplasm]
   Genes: JCDJINHA_02049
   MetaNetX MNXR101957

203. NMN permease (periplasm)
   NMN [periplasm] → NMN [cytosol]
   Genes: JCDJINHA_00990
   Rhea 28482, 28483; MetaNetX MNXR101972

204. Nitrate transport via ABC system (periplasm), EC 3.6.3.26
   ATP [cytosol] + H2O [cytosol] + Nitrate [periplasm] → ADP [cytosol] + H+ [cytosol] + Nitrate [cytosol] + Phosphate [cytosol]
   Genes: JCDJINHA_02373 or (JCDJINHA_00025 and JCDJINHA_00027) or (JCDJINHA_00025 and JCDJINHA_02371) or (JCDJINHA_00025 and JCDJINHA_00026 and JCDJINHA_00027) or (JCDJINHA_00025 and JCDJINHA_00026 and JCDJINHA_02371) or (JCDJINHA_00025 and JCDJINHA_00027 and JCDJINHA_02373) or (JCDJINHA_00025 and JCDJINHA_02371 and JCDJINHA_02373) or (JCDJINHA_00025 and JCDJINHA_00026 and JCDJINHA_00027 and JCDJINHA_02373) or (JCDJINHA_00025 and JCDJINHA_00026 and JCDJINHA_02371 and JCDJINHA_02373)
   Rhea 13181, 13182; MetaNetX MNXR101991

205. Nitrate transport in via proton symport (periplasm)
   H+ [periplasm] + Nitrate [periplasm] → H+ [cytosol] + Nitrate [cytosol]
   Genes: JCDJINHA_02594
   MetaNetX MNXR101993

206. Oxaloacetate transport via proton symport 2 H  periplasm
   2 H+ [periplasm] + Oxaloacetate [periplasm] → 2 H+ [cytosol] + Oxaloacetate [cytosol]
   Genes: JCDJINHA_03426
   MetaNetX MNXR102101

207. Orotate transport via proton symport (2 H) (periplasm)
   2 H+ [periplasm] + Orotate [periplasm] → 2 H+ [cytosol] + Orotate [cytosol]
   Genes: JCDJINHA_03426
   Rhea 29347, 29348; MetaNetX MNXR102229

208. Phosphatidate transport via ABC system (n-C12:0, periplasm)
   ATP [cytosol] + H2O [cytosol] + 1,2-didodecanoyl-sn-glycerol 3-phosphate [cytosol] → ADP [cytosol] + H+ [cytosol] + 1,2-didodecanoyl-sn-glycerol 3-phosphate [periplasm] + Phosphate [cytosol]
   Genes: JCDJINHA_01224 or JCDJINHA_02552
   MetaNetX MNXR102304

209. Phosphatidate transport via ABC system (n-C14:0, periplasm)
   ATP [cytosol] + H2O [cytosol] + 1,2-ditetradecanoyl-sn-glycerol 3-phosphate [cytosol] → ADP [cytosol] + H+ [cytosol] + 1,2-ditetradecanoyl-sn-glycerol 3-phosphate [periplasm] + Phosphate [cytosol]
   Genes: JCDJINHA_01224 or JCDJINHA_02552
   MetaNetX MNXR102305

210. Phosphatidate transport via ABC system (n-C14:1, periplasm)
   ATP [cytosol] + H2O [cytosol] + 1,2-ditetradec-7-enoyl-sn-glycerol 3-phosphate [cytosol] → ADP [cytosol] + H+ [cytosol] + 1,2-ditetradec-7-enoyl-sn-glycerol 3-phosphate [periplasm] + Phosphate [cytosol]
   Genes: JCDJINHA_01224 or JCDJINHA_02552
   MetaNetX MNXR102306

211. Phosphatidate transport via ABC system (n-C16:0, periplasm)
   ATP [cytosol] + H2O [cytosol] + 1,2-dihexadecanoyl-sn-glycerol 3-phosphate [cytosol] → ADP [cytosol] + H+ [cytosol] + 1,2-dihexadecanoyl-sn-glycerol 3-phosphate [periplasm] + Phosphate [cytosol]
   Genes: JCDJINHA_01224 or JCDJINHA_02552
   MetaNetX MNXR102307

212. Phosphatidate transport via ABC system (n-C16:1, periplasm)
   ATP [cytosol] + H2O [cytosol] + 1,2-dihexadec-9-enoyl-sn-glycerol 3-phosphate [cytosol] → ADP [cytosol] + H+ [cytosol] + 1,2-dihexadec-9-enoyl-sn-glycerol 3-phosphate [periplasm] + Phosphate [cytosol]
   Genes: JCDJINHA_01224 or JCDJINHA_02552
   MetaNetX MNXR102308

213. Phosphatidate transport via ABC system (n-C18:0, periplasm)
   ATP [cytosol] + H2O [cytosol] + 1,2-dioctadecanoyl-sn-glycerol 3-phosphate [cytosol] → ADP [cytosol] + H+ [cytosol] + 1,2-dioctadecanoyl-sn-glycerol 3-phosphate [periplasm] + Phosphate [cytosol]
   Genes: JCDJINHA_01224 or JCDJINHA_02552
   MetaNetX MNXR102309

214. Phosphatidate transport via ABC system (n-C18:1, periplasm)
   ATP [cytosol] + H2O [cytosol] + 1,2-dioctadec-11-enoyl-sn-glycerol 3-phosphate [cytosol] → ADP [cytosol] + H+ [cytosol] + 1,2-dioctadec-11-enoyl-sn-glycerol 3-phosphate [periplasm] + Phosphate [cytosol]
   Genes: JCDJINHA_01224 or JCDJINHA_02552
   MetaNetX MNXR102310

215. Phosphatidylethanolamine transport via ABC system (n-C12:0, periplasm)
   ATP [cytosol] + H2O [cytosol] + Phosphatidylethanolamine (didodecanoyl, n-C12:0) [cytosol] → ADP [cytosol] + H+ [cytosol] + Phosphatidylethanolamine (didodecanoyl, n-C12:0) [periplasm] + Phosphate [cytosol]
   Genes: JCDJINHA_01224 or JCDJINHA_02552
   MetaNetX MNXR102441

216. Phosphatidylethanolamine transport via ABC system (n-C14:0, periplasm)
   ATP [cytosol] + H2O [cytosol] + Phosphatidylethanolamine (ditetradecanoyl, n-C14:0) [cytosol] → ADP [cytosol] + H+ [cytosol] + Phosphatidylethanolamine (ditetradecanoyl, n-C14:0) [periplasm] + Phosphate [cytosol]
   Genes: JCDJINHA_01224 or JCDJINHA_02552
   MetaNetX MNXR102442

217. Phosphatidylethanolamine transport via ABC system (n-C14:1, periplasm)
   ATP [cytosol] + H2O [cytosol] + Phosphatidylethanolamine (ditetradec-7-enoyl, n-C14:1) [cytosol] → ADP [cytosol] + H+ [cytosol] + Phosphatidylethanolamine (ditetradec-7-enoyl, n-C14:1) [periplasm] + Phosphate [cytosol]
   Genes: JCDJINHA_01224 or JCDJINHA_02552
   MetaNetX MNXR102443

218. Phosphatidylethanolamine transport via ABC system (n-C16:0, periplasm)
   ATP [cytosol] + H2O [cytosol] + Phosphatidylethanolamine (dihexadecanoyl, n-C16:0) [cytosol] → ADP [cytosol] + H+ [cytosol] + Phosphatidylethanolamine (dihexadecanoyl, n-C16:0) [periplasm] + Phosphate [cytosol]
   Genes: JCDJINHA_01224 or JCDJINHA_02552
   MetaNetX MNXR102444

219. Phosphatidylethanolamine transport via ABC system (n-C16:1, periplasm)
   ATP [cytosol] + H2O [cytosol] + Phosphatidylethanolamine (dihexadec-9enoyl, n-C16:1) [cytosol] → ADP [cytosol] + H+ [cytosol] + Phosphatidylethanolamine (dihexadec-9enoyl, n-C16:1) [periplasm] + Phosphate [cytosol]
   Genes: JCDJINHA_01224 or JCDJINHA_02552
   MetaNetX MNXR102445

220. Phosphatidylethanolamine transport via ABC system (n-C18:0, periplasm)
   ATP [cytosol] + H2O [cytosol] + Phosphatidylethanolamine (dioctadecanoyl, n-C18:0) [cytosol] → ADP [cytosol] + H+ [cytosol] + Phosphatidylethanolamine (dioctadecanoyl, n-C18:0) [periplasm] + Phosphate [cytosol]
   Genes: JCDJINHA_01224 or JCDJINHA_02552
   MetaNetX MNXR102450

221. Phosphatidylethanolamine transport via ABC system (n-C18:1, periplasm)
   ATP [cytosol] + H2O [cytosol] + Phosphatidylethanolamine (dioctadec-11-enoyl, n-C18:1) [cytosol] → ADP [cytosol] + H+ [cytosol] + Phosphatidylethanolamine (dioctadec-11-enoyl, n-C18:1) [periplasm] + Phosphate [cytosol]
   Genes: JCDJINHA_01224 or JCDJINHA_02552
   MetaNetX MNXR102459

222. Phosphoenolpyruvate phosphate antiporter periplasm
   Phosphoenolpyruvate [periplasm] + Phosphate [cytosol] → Phosphoenolpyruvate [cytosol] + Phosphate [periplasm]
   MetaNetX MNXR102490

223. N-Acetyl-D-glucosamine transport via PEP:Pyr PTS  (periplasm)
   N-Acetyl-D-glucosamine [periplasm] + Phosphoenolpyruvate [cytosol] → N-Acetyl-D-glucosamine 6-phosphate [cytosol] + Pyruvate [cytosol]
   Genes: JCDJINHA_03823 or (JCDJINHA_00936 and JCDJINHA_03823 and JCDJINHA_03824) or (JCDJINHA_03823 and JCDJINHA_03825 and JCDJINHA_04194) or (JCDJINHA_03823 and JCDJINHA_03824 and JCDJINHA_03825 and JCDJINHA_04194)
   MetaNetX MNXR95253

224. N-acetyl-D-mannosamine transport via PTS  (periplasm)
   N-Acetyl-D-mannosamine [periplasm] + Phosphoenolpyruvate [cytosol] → N-Acetyl-D-mannosamine 6-phosphate [cytosol] + Pyruvate [cytosol]
   Genes: (JCDJINHA_03345 and JCDJINHA_03823) or (JCDJINHA_00125 and JCDJINHA_00126 and JCDJINHA_00127 and JCDJINHA_03823 and JCDJINHA_03824)
   MetaNetX MNXR95275

225. N-acetylmuramate transport via PEP:Pyr PTS (periplasm)
   N-Acetylmuramate [periplasm] + Phosphoenolpyruvate [cytosol] → N-acetylmuramate 6-phosphate [cytosol] + Pyruvate [cytosol]
   Genes: JCDJINHA_03823 and JCDJINHA_03824 and JCDJINHA_03825
   MetaNetX MNXR95278

226. Arbutin transport via PEP:Pyr PTS (periplasm)
   Arbutin [periplasm] + Phosphoenolpyruvate [cytosol] → Arbutin 6-phosphate [cytosol] + Pyruvate [cytosol]
   Genes: (JCDJINHA_03823 and JCDJINHA_03824) or (JCDJINHA_01759 and JCDJINHA_03823 and JCDJINHA_03824) or (JCDJINHA_01760 and JCDJINHA_03823 and JCDJINHA_03824)
   Rhea 34943, 34944; MetaNetX MNXR95932

227. L-ascorbate transport via PEP:Pyr PTS (periplasm)
   L-Ascorbate [periplasm] + Phosphoenolpyruvate [cytosol] → L-ascorbate-6-phosphate [cytosol] + Pyruvate [cytosol]
   Genes: (JCDJINHA_02754 and JCDJINHA_02755 and JCDJINHA_03823 and JCDJINHA_03824) or (JCDJINHA_02753 and JCDJINHA_02754 and JCDJINHA_02755 and JCDJINHA_03823 and JCDJINHA_03824)
   MetaNetX MNXR138069

228. Cellobiose transport via PEPPyr PTS
   Cellobiose [extracellular space] + Phosphoenolpyruvate [cytosol] → 6-Phospho-beta-D-glucosyl-(1,4)-D-glucose [cytosol] + Pyruvate [cytosol]
   Genes: JCDJINHA_04764 or (JCDJINHA_01664 and JCDJINHA_03861 and JCDJINHA_04043) or (JCDJINHA_01760 and JCDJINHA_03823 and JCDJINHA_03824) or (JCDJINHA_01617 and JCDJINHA_01652 and JCDJINHA_01664 and JCDJINHA_04043) or (JCDJINHA_02167 and JCDJINHA_02168 and JCDJINHA_02169 and JCDJINHA_03823 and JCDJINHA_03824)
   MetaNetX MNXR96586

229. Chitobiose transport via PEP:Pyr PTS (periplasm)
   N,N'-diacetylchitobiose [periplasm] + Phosphoenolpyruvate [cytosol] → Diacetylchitobiose-6-phosphate [cytosol] + Pyruvate [cytosol]
   Genes: JCDJINHA_03824 or (JCDJINHA_02167 and JCDJINHA_02168 and JCDJINHA_02169 and JCDJINHA_03823 and JCDJINHA_03824)
   MetaNetX MNXR138170

230. Fructose transport via PEP:Pyr PTS (f6p generating) (periplasm)
   D-Fructose [periplasm] + Phosphoenolpyruvate [cytosol] → D-Fructose 6-phosphate [cytosol] + Pyruvate [cytosol]
   Genes: (JCDJINHA_03345 and JCDJINHA_03823) or (JCDJINHA_00125 and JCDJINHA_00126 and JCDJINHA_00127 and JCDJINHA_03823 and JCDJINHA_03824)
   MetaNetX MNXR99662

231. D-fructose transport via PEP:Pyr PTS (periplasm)
   D-Fructose [periplasm] + Phosphoenolpyruvate [cytosol] → D-Fructose 1-phosphate [cytosol] + Pyruvate [cytosol]
   Genes: JCDJINHA_01664 or JCDJINHA_03823 or (JCDJINHA_00627 and JCDJINHA_00629 and JCDJINHA_03823 and JCDJINHA_03824)
   MetaNetX MNXR99661

232. Galactitol transport via PEP:Pyr PTS (periplasm)
   Galactitol [periplasm] + Phosphoenolpyruvate [cytosol] → Galactitol 1-phosphate [cytosol] + Pyruvate [cytosol]
   Genes: JCDJINHA_03823 and JCDJINHA_03824
   MetaNetX MNXR100018

233. D-glucosamine transport via PEP:Pyr PTS (periplasm)
   D-Glucosamine [periplasm] + Phosphoenolpyruvate [cytosol] → D-Glucosamine 6-phosphate [cytosol] + Pyruvate [cytosol]
   Genes: (JCDJINHA_03345 and JCDJINHA_03823) or (JCDJINHA_00125 and JCDJINHA_00126 and JCDJINHA_00127 and JCDJINHA_03823 and JCDJINHA_03824)
   MetaNetX MNXR100034

234. D-glucose transport via PEP:Pyr PTS (periplasm)
   D-Glucose [periplasm] + Phosphoenolpyruvate [cytosol] → D-Glucose 6-phosphate [cytosol] + Pyruvate [cytosol]
   Genes: (JCDJINHA_03345 and JCDJINHA_03823) or (JCDJINHA_03823 and JCDJINHA_03825) or (JCDJINHA_03823 and JCDJINHA_03824 and JCDJINHA_03825) or (JCDJINHA_03823 and JCDJINHA_03825 and JCDJINHA_04194) or (JCDJINHA_02312 and JCDJINHA_03823 and JCDJINHA_03824 and JCDJINHA_03825) or (JCDJINHA_03823 and JCDJINHA_03824 and JCDJINHA_03825 and JCDJINHA_04194) or (JCDJINHA_00125 and JCDJINHA_00126 and JCDJINHA_00127 and JCDJINHA_03823 and JCDJINHA_03824)
   MetaNetX MNXR100237

235. Maltose transport via PEP:Pyr PTS (periplasm)
   Maltose [periplasm] + Phosphoenolpyruvate [cytosol] → Maltose 6'-phosphate [cytosol] + Pyruvate [cytosol]
   Genes: (JCDJINHA_03823 and JCDJINHA_03825) or (JCDJINHA_03823 and JCDJINHA_03824 and JCDJINHA_03825) or (JCDJINHA_02312 and JCDJINHA_03823 and JCDJINHA_03824 and JCDJINHA_03825)
   MetaNetX MNXR101363

236. 2-O-alpha-mannosyl-D-glycerate transport via PEP:Pyr PTS (periplasm)
   2(alpha-D-Mannosyl)-D-glycerate [periplasm] + Phosphoenolpyruvate [cytosol] → 2(alpha-D-Mannosyl-6-phosphate)-D-glycerate [cytosol] + Pyruvate [cytosol]
   Genes: JCDJINHA_00970 and JCDJINHA_03823 and JCDJINHA_03824
   MetaNetX MNXR101394

237. D-mannose transport via PEP:Pyr PTS (periplasm)
   D-Mannose [periplasm] + Phosphoenolpyruvate [cytosol] → D-Mannose 6-phosphate [cytosol] + Pyruvate [cytosol]
   Genes: (JCDJINHA_03345 and JCDJINHA_03823) or (JCDJINHA_00125 and JCDJINHA_00126 and JCDJINHA_00127 and JCDJINHA_03823 and JCDJINHA_03824)
   MetaNetX MNXR101401

238. Mannitol transport via PEP:Pyr PTS (periplasm)
   D-Mannitol [periplasm] + Phosphoenolpyruvate [cytosol] → D-Mannitol 1-phosphate [cytosol] + Pyruvate [cytosol]
   Genes: JCDJINHA_03823 or (JCDJINHA_00726 and JCDJINHA_03823 and JCDJINHA_03824) or (JCDJINHA_03120 and JCDJINHA_03823 and JCDJINHA_03824) or (JCDJINHA_01772 and JCDJINHA_01773 and JCDJINHA_01774 and JCDJINHA_03823 and JCDJINHA_03824)
   MetaNetX MNXR101677

239. D-sorbitol transport via PEP:Pyr PTS (periplasm)
   Phosphoenolpyruvate [cytosol] + D-Sorbitol [periplasm] → Pyruvate [cytosol] + D-Sorbitol 6-phosphate [cytosol]
   Genes: JCDJINHA_01772 and JCDJINHA_01773 and JCDJINHA_01774 and JCDJINHA_03823 and JCDJINHA_03824
   MetaNetX MNXR104290

240. Sucrose transport via PEP:Pyr  (periplasm)
   Phosphoenolpyruvate [cytosol] + Sucrose [periplasm] → Pyruvate [cytosol] + Sucrose 6-phosphate [cytosol]
   Genes: JCDJINHA_01882 or (JCDJINHA_03823 and JCDJINHA_03824 and JCDJINHA_03825)
   MetaNetX MNXR104643

241. D Tagatose transport via PEPPyr PTS periplasm
   Phosphoenolpyruvate [cytosol] + D-Tagatose [periplasm] → Pyruvate [cytosol] + D-Tagatose-1-phosphate [cytosol]
   Genes: JCDJINHA_02819 and JCDJINHA_03824
   MetaNetX MNXR104711

242. Trehalose transport via PEP:Pyr PTS (periplasm), EC 2.7.1.69
   Phosphoenolpyruvate [cytosol] + Trehalose [periplasm] → Pyruvate [cytosol] + Alpha,alpha'-Trehalose 6-phosphate [cytosol]
   Genes: JCDJINHA_03008 or (JCDJINHA_02823 and JCDJINHA_03823 and JCDJINHA_03825) or (JCDJINHA_03823 and JCDJINHA_03824 and JCDJINHA_03825) or (JCDJINHA_02823 and JCDJINHA_03823 and JCDJINHA_03824 and JCDJINHA_03825)
   MetaNetX MNXR104931

243. Phosphatidylglycerol transport via ABC system (n-C12:0, periplasm)
   ATP [cytosol] + H2O [cytosol] + Phosphatidylglycerol (didodecanoyl, n-C12:0) [cytosol] → ADP [cytosol] + H+ [cytosol] + Phosphatidylglycerol (didodecanoyl, n-C12:0) [periplasm] + Phosphate [cytosol]
   Genes: JCDJINHA_01224 or JCDJINHA_02552
   MetaNetX MNXR102516

244. Phosphatidylglycerol transport via ABC system (n-C14:0, periplasm)
   ATP [cytosol] + H2O [cytosol] + Phosphatidylglycerol (ditetradecanoyl, n-C14:0) [cytosol] → ADP [cytosol] + H+ [cytosol] + Phosphatidylglycerol (ditetradecanoyl, n-C14:0) [periplasm] + Phosphate [cytosol]
   Genes: JCDJINHA_01224 or JCDJINHA_02552
   MetaNetX MNXR102517

245. Phosphatidylglycerol transport via ABC system (n-C14:1, periplasm)
   ATP [cytosol] + H2O [cytosol] + Phosphatidylglycerol (ditetradec-7-enoyl, n-C14:1) [cytosol] → ADP [cytosol] + H+ [cytosol] + Phosphatidylglycerol (ditetradec-7-enoyl, n-C14:1) [periplasm] + Phosphate [cytosol]
   Genes: JCDJINHA_01224 or JCDJINHA_02552
   MetaNetX MNXR102518

246. Phosphatidylglycerol transport via ABC system (n-C16:0, periplasm)
   ATP [cytosol] + H2O [cytosol] + Phosphatidylglycerol (dihexadecanoyl, n-C16:0) [cytosol] → ADP [cytosol] + H+ [cytosol] + Phosphatidylglycerol (dihexadecanoyl, n-C16:0) [periplasm] + Phosphate [cytosol]
   Genes: JCDJINHA_01224 or JCDJINHA_02552
   MetaNetX MNXR102519

247. Phosphatidylglycerol transport via ABC system (n-C16:1, periplasm)
   ATP [cytosol] + H2O [cytosol] + Phosphatidylglycerol (dihexadec-9-enoyl, n-C16:1) [cytosol] → ADP [cytosol] + H+ [cytosol] + Phosphatidylglycerol (dihexadec-9-enoyl, n-C16:1) [periplasm] + Phosphate [cytosol]
   Genes: JCDJINHA_01224 or JCDJINHA_02552
   MetaNetX MNXR102520

248. Phosphatidylglycerol transport via ABC system (n-C18:0, periplasm)
   ATP [cytosol] + H2O [cytosol] + Phosphatidylglycerol (dioctadecanoyl, n-C18:0) [cytosol] → ADP [cytosol] + H+ [cytosol] + Phosphatidylglycerol (dioctadecanoyl, n-C18:0) [periplasm] + Phosphate [cytosol]
   Genes: JCDJINHA_01224 or JCDJINHA_02552
   MetaNetX MNXR102521

249. Phosphatidylglycerol transport via ABC system (n-C18:1, periplasm)
   ATP [cytosol] + H2O [cytosol] + Phosphatidylglycerol (dioctadec-11-enoyl, n-C18:1) [cytosol] → ADP [cytosol] + H+ [cytosol] + Phosphatidylglycerol (dioctadec-11-enoyl, n-C18:1) [periplasm] + Phosphate [cytosol]
   Genes: JCDJINHA_01224 or JCDJINHA_02552
   MetaNetX MNXR102524

250. Phosphatidylglycerophosphate transport via ABC system (n-C12:0, periplasm)
   ATP [cytosol] + H2O [cytosol] + Phosphatidylglycerophosphate (didodecanoyl, n-C12:0) [cytosol] → ADP [cytosol] + H+ [cytosol] + Phosphatidylglycerophosphate (didodecanoyl, n-C12:0) [periplasm] + Phosphate [cytosol]
   Genes: JCDJINHA_01224 or JCDJINHA_02552
   MetaNetX MNXR102550

251. Phosphatidylglycerophosphate transport via ABC system (n-C14:0, periplasm)
   ATP [cytosol] + H2O [cytosol] + Phosphatidylglycerophosphate (ditetradecanoyl, n-C14:0) [cytosol] → ADP [cytosol] + H+ [cytosol] + Phosphatidylglycerophosphate (ditetradecanoyl, n-C14:0) [periplasm] + Phosphate [cytosol]
   Genes: JCDJINHA_01224 or JCDJINHA_02552
   MetaNetX MNXR102551

252. Phosphatidylglycerophosphate transport via ABC system (n-C14:1, periplasm)
   ATP [cytosol] + H2O [cytosol] + Phosphatidylglycerophosphate (ditetradec-7-enoyl, n-C14:1) [cytosol] → ADP [cytosol] + H+ [cytosol] + Phosphatidylglycerophosphate (ditetradec-7-enoyl, n-C14:1) [periplasm] + Phosphate [cytosol]
   Genes: JCDJINHA_01224 or JCDJINHA_02552
   MetaNetX MNXR102552

253. Phosphatidylglycerophosphate transport via ABC system (n-C16:0, periplasm)
   ATP [cytosol] + H2O [cytosol] + Phosphatidylglycerophosphate (dihexadecanoyl, n-C16:0) [cytosol] → ADP [cytosol] + H+ [cytosol] + Phosphatidylglycerophosphate (dihexadecanoyl, n-C16:0) [periplasm] + Phosphate [cytosol]
   Genes: JCDJINHA_01224 or JCDJINHA_02552
   MetaNetX MNXR102553

254. Phosphatidylglycerophosphate transport via ABC system (n-C16:1, periplasm)
   ATP [cytosol] + H2O [cytosol] + Phosphatidylglycerophosphate (dihexadec-9-enoyl, n-C16:1) [cytosol] → ADP [cytosol] + H+ [cytosol] + Phosphatidylglycerophosphate (dihexadec-9-enoyl, n-C16:1) [periplasm] + Phosphate [cytosol]
   Genes: JCDJINHA_01224 or JCDJINHA_02552
   MetaNetX MNXR102554

255. Phosphatidylglycerophosphate transport via ABC system (n-C18:0, periplasm)
   ATP [cytosol] + H2O [cytosol] + Phosphatidylglycerophosphate (dioctadecanoyl, n-C18:0) [cytosol] → ADP [cytosol] + H+ [cytosol] + Phosphatidylglycerophosphate (dioctadecanoyl, n-C18:0) [periplasm] + Phosphate [cytosol]
   Genes: JCDJINHA_01224 or JCDJINHA_02552
   MetaNetX MNXR102555